poly(glycerol phosphate) wall teichoic acid biosynthesis in Blautia obeum ATCC 29174
Subsystem of Generated by homology with MetaCyc database (JunGeng/Microbiota-D3), a genome-scale metabolic model of Blautia obeum ATCC 29174. It holds 3 reactions and 3 genes.

reaction | equation | compartment | EC | gene rule | PMID
polyisoprenyl-major teichoic acid--peptidoglycan teichoic acid transferase | ditrans,octacis-undecaprenyldiphospho-[(N-acetyl-beta-D-glucosaminyl)-(1,4)-]-N-acetyl-alpha-D-muramoyl-L-alanyl-gamma-D-glutamyl-meso-2,6-diaminopimeloyl-D-alanyl-D-alanine + D-Alanyl-alanyl-poly(glycerolphosphate) + H2O -> di-trans,octa-cis-undecaprenyl phosphate + Gro-P-Teichoic-peptidoglycan + 2 H+ + di-trans,octa-cis-undecaprenyl diphosphate | system | - | NQ503_RS09440 | -
glycerol-3-phosphate cytidylyltransferase | CTP + sn-glycerol 3-phosphate + H+ -> CDP-glycerol + diphosphate | system | 2.7.7.39 | tagD | -
poly(glycerol phosphate) teichoic acid transporter | ATP + H2O -> ADP + H+ + phosphate | system | - | NQ503_RS03450 | -